Lactobacillus johnsonii strain UBA1158 (Tjmoutinho/Lactobacillus): Glycerophospholipid metabolism
Organism: Lactobacillus johnsonii
8 reactions and 7 genes.
The model file names no subsystems; reactions are grouped by the subsystem or pathway that their identifiers have in BiGG, VMH, KEGG or MetaCyc, so a group may be only a fragment of its pathway.

1. sn-Glycero-3-phosphocholine glycerophosphohydrolase (rxn00758_c), EC 3.1.4.2, 3.1.4.46
   H2O + Glycerophosphocholine => H+ + Glycerol-3-phosphate + Choline  (cytosol)
   Genes: 33959_._341_._peg_._1105 or 33959_._341_._peg_._17

2. sn-Glycerol-3-phosphate:NADP+ 2-oxidoreductase (rxn00612_c), EC 1.1.1.94
   NADP + Glycerol-3-phosphate <=> NADPH + H+ + Glycerone-phosphate  (cytosol)
   Genes: 33959_._341_._peg_._1274 or 33959_._341_._peg_._1274

3. sn-Glycerol-3-phosphate:NAD+ 2-oxidoreductase (rxn00611_c), EC 1.1.1.8, 1.1.1.94
   NAD + Glycerol-3-phosphate <=> NADH + H+ + Glycerone-phosphate  (cytosol)
   Genes: 33959_._341_._peg_._1274 or 33959_._341_._peg_._1274

4. sn-Glycero-3-phosphoethanolamine glycerophosphohydrolase (rxn01073_c), EC 3.1.4.2, 3.1.4.46
   H2O + Glycerophosphoethanolamine <=> H+ + Glycerol-3-phosphate + Aminoethanol  (cytosol)
   Genes: 33959_._341_._peg_._1105 or 33959_._341_._peg_._17

5. CTP:sn-glycerol-3-phosphate cytidylyltransferase (rxn00621_c), EC 2.7.7.39
   CTP + Glycerol-3-phosphate <=> PPi + CDPglycerol  (cytosol)
   Genes: 33959_._341_._peg_._1718

6. ethanolamine ammonia-lyase (acetaldehyde-forming) (rxn00539_c), EC 4.3.1.7
   Aminoethanol <=> NH3 + Acetaldehyde  (cytosol)
   Genes: 33959_._341_._peg_._1688

7. ATP:choline phosphotransferase (rxn00751_c), EC 2.7.1.32
   ATP + Choline <=> ADP + H+ + Phosphocholine  (cytosol)
   Genes: 33959_._341_._peg_._479

8. CTP:ethanolamine-phosphate cytidylyltransferase (rxn01479_c), EC 2.7.7.14
   CTP + Phosphoethanolamine <=> PPi + CDPethanolamine  (cytosol)
   Genes: 33959_._341_._peg_._801

Genes: 33959_._341_._peg_._1688, 33959_._341_._peg_._1274, 33959_._341_._peg_._1105, 33959_._341_._peg_._17, 33959_._341_._peg_._801, 33959_._341_._peg_._479, 33959_._341_._peg_._1718